Tryptophan metabolism in Neisseria meningitidis LNP21362
Subsystem of 1386087.3 (emmamglass/PATHGENN), a genome-scale metabolic model of Neisseria meningitidis LNP21362. It holds 10 reactions and 8 genes.
The model file names no subsystems; reactions are grouped by the subsystem or pathway that their identifiers have in BiGG, VMH, KEGG or MetaCyc, so a group may be only a fragment of its pathway.
The model names genes by KEGG entries, such as lrz:BJI69_00890. These are probably homologs, not this organism's own genes.

1. 2-Aminomuconate Aminohydrolase, EC 3.5.99.5
   o-Aminomuconate + H2O → 4-Oxalocrotonate + NH3  (cytosol)
   Genes: lrz:BJI69_00890

2. Indole Acetamide Hydrolase, EC 3.5.1.4
   Indole-3-acetamide + H2O → Indoleacetate + NH3  (cytosol)
   Genes: vei:Veis_0353 or lagg:B0E33_10030

3. 3-Indoleacetonitrile aminohydrolase, EC 3.5.5.1
   3-Indoleacetonitrile + 2 H2O ⇌ NH3 + Indoleacetate  (cytosol)
   Genes: pse:NH8B_1273

4. Tryptamine:Oxygen Oxidoreductase(Deaminating), EC 1.4.3.22, 1.4.3.4, 1.4.3.6
   Tryptamine + H2O + O2 → Indoleacetaldehyde + NH3 + H2O2  (cytosol)
   Genes: bgz:XH91_30775

5. Serotonin Oxidase, EC 1.4.3.4
   Serotonin + H2O + O2 → 5-Hydroxyindoleacetaldehyde + NH3 + H2O2  (cytosol)
   Genes: bgz:XH91_30775

6. 3-Hydroxykynurenamine:Oxygen Oxidoreductase(Deaminating)(Flavin-Containing), EC 1.4.3.4
   3-Hydroxykynurenamine + O2 → Quinoline-4,8-diol + NH3 + H2O2  (cytosol)
   Genes: bgz:XH91_30775

7. 5-Hydroxykynurenamine:Oxygen Oxidoreductase(Deaminating)(Flavin-Containing), EC 1.4.3.4
   5-Hydroxykynurenamine + O2 → Quinoline-4,6-diol + NH3 + H2O2  (cytosol)
   Genes: bgz:XH91_30775

8. 3-Hydroxyanthranilate:oxygen 3,4-oxidoreductase (decyclizing), EC 1.13.11.6
   3-Hydroxyanthranilate + O2 → 2-Amino-3-carboxymuconate semialdehyde  (cytosol)
   Genes: rhz:RHPLAN_14590

9. 2-Oxoadipate Dehydrogenase Complex, EC 1.2.4.2, 1.8.1.4, 2.3.1.61
   2-Oxoadipate + NAD + CoA ⇌ Glutaryl-CoA + NADH + CO2  (cytosol)
   Genes: nme:NMB0955

10. Hydorogen-peroxide:hydrogen-peroxide oxidoreductase, EC 1.11.1.21, 1.11.1.6
   4 O2 + 2 3-Hydroxyanthranilate → 2 O2- + Cinnavalininate + 2 H2O2 + 2 H+  (cytosol)
   Genes: nme:NMB0216

Genes: lrz:BJI69_00890, vei:Veis_0353, lagg:B0E33_10030, bgz:XH91_30775, pse:NH8B_1273, rhz:RHPLAN_14590, nme:NMB0955, nme:NMB0216